Zymomonas mobilis ZM4 (cnapy-org/CNApy-projects): Alanine, aspartate and glutamate metabolism
Organism: Zymomonas mobilis
19 reactions and 15 genes.
The model file names no subsystems; reactions are grouped by the subsystem or pathway that their identifiers have in BiGG, VMH, KEGG or MetaCyc, so a group may be only a fragment of its pathway.

- L-Glutamine; L-2-Aminoglutaramic acid + D-Fructose 6-phosphate; D-Fructose 6-phosphoric acid; Neuberg ester => L-Glutamate; L-Glutamic acid; L-Glutaminic acid; Glutamate + D-Glucosamine 6-phosphate; D-Glucosamine phosphate in the cytoplasm. glutamine---fructose-6-phosphate transaminase (isomerizing) (EC 2.6.1.16), encoded by Q5NRH4 [ZMO0056].
- ATP; Adenosine 5'-triphosphate + Ammonia; NH3 + L-Glutamate; L-Glutamic acid; L-Glutaminic acid; Glutamate => ADP; Adenosine 5'-diphosphate + Orthophosphate; Phosphate; Phosphoric acid; Orthophosphoric acid + L-Glutamine; L-2-Aminoglutaramic acid + H+;Hydron in the cytoplasm. glutamine synthetase (EC 6.3.1.2), encoded by Q5NQ88 [ZMO0493].
- NADPH; TPNH; Reduced nicotinamide adenine dinucleotide phosphate + 2-Oxoglutarate; Oxoglutaric acid; 2-Ketoglutaric acid; alpha-Ketoglutaric acid + L-Glutamine; L-2-Aminoglutaramic acid + H+;Hydron => NADP+; NADP; Nicotinamide adenine dinucleotide phosphate; beta-Nicotinamide adenine dinucleotide phosphate; TPN; Triphosphopyridine nucleotide; beta-NADP+ + 2 L-Glutamate; L-Glutamic acid; L-Glutaminic acid; Glutamate in the cytoplasm. glutamate synthase (NADPH/NADH) small AND large chain (EC 1.4.1.13, 1.4.1.14), encoded by Q5NNH0 [ZMO1116] and Q5NNG9 [ZMO1117].
- H2O;Water + L-Glutamine; L-2-Aminoglutaramic acid <=> Ammonia; NH3 + L-Glutamate; L-Glutamic acid; L-Glutaminic acid; Glutamate in the cytoplasm. GMP synthase (glutamine-hydrolysing) (EC 6.3.5.2), encoded by Q5NN19 [ZMO1267] or H2VFQ2 [ZMO1855].
- 2-Oxoglutarate; Oxoglutaric acid; 2-Ketoglutaric acid; alpha-Ketoglutaric acid + L-Aspartate; L-Aspartic acid; 2-Aminosuccinic acid; L-Asp <=> L-Glutamate; L-Glutamic acid; L-Glutaminic acid; Glutamate + Oxaloacetate; Oxalacetic acid; Oxaloacetic acid; 2-Oxobutanedioic acid; 2-Oxosuccinic acid; keto-Oxaloacetate in the cytoplasm. aspartate aminotransferase (EC 2.6.1.1), encoded by Q5NQN8 [ZMO0342].
- Pyruvate; Pyruvic acid; 2-Oxopropanoate; 2-Oxopropanoic acid; Pyroracemic acid + L-Glutamate; L-Glutamic acid; L-Glutaminic acid; Glutamate <=> 2-Oxoglutarate; Oxoglutaric acid; 2-Ketoglutaric acid; alpha-Ketoglutaric acid + L-Alanine; L-2-Aminopropionic acid; L-alpha-Alanine in the cytoplasm. alanine transaminase (EC 2.6.1.2), no gene assigned.
- NADH; DPNH; Reduced nicotinamide adenine dinucleotide + 2-Oxoglutarate; Oxoglutaric acid; 2-Ketoglutaric acid; alpha-Ketoglutaric acid + L-Glutamine; L-2-Aminoglutaramic acid + H+;Hydron => NAD+; NAD; Nicotinamide adenine dinucleotide; DPN; Diphosphopyridine nucleotide; Nadide; beta-NAD+ + 2 L-Glutamate; L-Glutamic acid; L-Glutaminic acid; Glutamate in the cytoplasm. glutamate synthase (NADPH/NADH) small AND large chain (EC 1.4.1.13, 1.4.1.14), encoded by Q5NNH0 [ZMO1116] and Q5NNG9 [ZMO1117].
- NADPH; TPNH; Reduced nicotinamide adenine dinucleotide phosphate + Ammonia; NH3 + 2-Oxoglutarate; Oxoglutaric acid; 2-Ketoglutaric acid; alpha-Ketoglutaric acid + H+;Hydron <=> H2O;Water + NADP+; NADP; Nicotinamide adenine dinucleotide phosphate; beta-Nicotinamide adenine dinucleotide phosphate; TPN; Triphosphopyridine nucleotide; beta-NADP+ + L-Glutamate; L-Glutamic acid; L-Glutaminic acid; Glutamate in the cytoplasm. glutamic dehydrogenase (EC 1.4.1.3), no gene assigned.
- H2O;Water + NAD+; NAD; Nicotinamide adenine dinucleotide; DPN; Diphosphopyridine nucleotide; Nadide; beta-NAD+ + L-Glutamate; L-Glutamic acid; L-Glutaminic acid; Glutamate <=> NADH; DPNH; Reduced nicotinamide adenine dinucleotide + Ammonia; NH3 + 2-Oxoglutarate; Oxoglutaric acid; 2-Ketoglutaric acid; alpha-Ketoglutaric acid + H+;Hydron in the cytoplasm. glutamic dehydrogenase (EC 1.4.1.3), no gene assigned.
- L-Aspartate; L-Aspartic acid; 2-Aminosuccinic acid; L-Asp + H+;Hydron => CO2; Carbon dioxide + L-Alanine; L-2-Aminopropionic acid; L-alpha-Alanine in the cytoplasm. aspartate 4-decarboxylase (EC 4.1.1.12), encoded by Q5NLV4 [ZMO1682].
- ATP; Adenosine 5'-triphosphate + Ammonia; NH3 + L-Aspartate; L-Aspartic acid; 2-Aminosuccinic acid; L-Asp => Diphosphate; Diphosphoric acid; Pyrophosphate; Pyrophosphoric acid; PPi + AMP; Adenosine 5'-monophosphate; Adenylic acid; Adenylate; 5'-AMP; 5'-Adenylic acid; 5'-Adenosine monophosphate; Adenosine 5'-phosphate + H+;Hydron + L-Asparagine; 2-Aminosuccinamic acid in the cytoplasm. asparagine synthetase (EC 6.3.1.1), no gene assigned.
- H2O;Water + L-Asparagine; 2-Aminosuccinamic acid => Ammonia; NH3 + L-Aspartate; L-Aspartic acid; 2-Aminosuccinic acid; L-Asp in the cytoplasm. L-asparaginase (EC 3.5.1.1), encoded by Q5NLV3 [ZMO1683].
- H2O;Water + Oxygen; + L-Aspartate; L-Aspartic acid; 2-Aminosuccinic acid; L-Asp => Ammonia; NH3 + Hydrogen peroxide; H2O2; Oxydol + Oxaloacetate; Oxalacetic acid; Oxaloacetic acid; 2-Oxobutanedioic acid; 2-Oxosuccinic acid; keto-Oxaloacetate in the cytoplasm. L-aspartate oxidase (EC 1.4.3.16), encoded by Q5NR86 [ZMO0144].
- L-Aspartate; L-Aspartic acid; 2-Aminosuccinic acid; L-Asp => D-Aspartate; D-Aspartic acid in the cytoplasm. aspartate racemase (EC 5.1.1.13), encoded by H2VFR4 [ZMO0371] or Q5NNC8 [ZMO1158].
- ATP; Adenosine 5'-triphosphate + L-Aspartate; L-Aspartic acid; 2-Aminosuccinic acid; L-Asp + L-Citrulline; 2-Amino-5-ureidovaleric acid; Citrulline => Diphosphate; Diphosphoric acid; Pyrophosphate; Pyrophosphoric acid; PPi + AMP; Adenosine 5'-monophosphate; Adenylic acid; Adenylate; 5'-AMP; 5'-Adenylic acid; 5'-Adenosine monophosphate; Adenosine 5'-phosphate + H+;Hydron + N-(L-Arginino)succinate; 2-(Nomega-L-Arginino)succinate; L-Argininosuccinate; L-Argininosuccinic acid; L-Arginosuccinic acid in the cytoplasm. argininosuccinate synthase (EC 6.3.4.5), encoded by Q5NNQ0 [ZMO1036].
- N-(L-Arginino)succinate; 2-(Nomega-L-Arginino)succinate; L-Argininosuccinate; L-Argininosuccinic acid; L-Arginosuccinic acid => L-Arginine; (S)-2-Amino-5-guanidinovaleric acid; L-Arg + Fumarate; Fumaric acid; trans-Butenedioic acid in the cytoplasm. argininosuccinate lyase (EC 4.3.2.1), encoded by Q9Z660 [ZMO1770].
- H2O;Water + ATP; Adenosine 5'-triphosphate + L-Aspartate; L-Aspartic acid; 2-Aminosuccinic acid; L-Asp + L-Glutamine; L-2-Aminoglutaramic acid => Diphosphate; Diphosphoric acid; Pyrophosphate; Pyrophosphoric acid; PPi + AMP; Adenosine 5'-monophosphate; Adenylic acid; Adenylate; 5'-AMP; 5'-Adenylic acid; 5'-Adenosine monophosphate; Adenosine 5'-phosphate + L-Glutamate; L-Glutamic acid; L-Glutaminic acid; Glutamate + H+;Hydron + L-Asparagine; 2-Aminosuccinamic acid in the cytoplasm. asparagine synthase (glutamine-hydrolysing) (EC 6.3.5.4), no gene assigned.
- H2O;Water + NAD+; NAD; Nicotinamide adenine dinucleotide; DPN; Diphosphopyridine nucleotide; Nadide; beta-NAD+ + Succinate semialdehyde; Succinic semialdehyde; 4-Oxobutanoate => NADH; DPNH; Reduced nicotinamide adenine dinucleotide + Succinate; Succinic acid; Butanedionic acid; Ethylenesuccinic acid + 2 H+;Hydron in the cytoplasm. succinate-semialdehyde dehydrogenase [NAD(P)+] (EC 1.2.1.16), encoded by Q5NLN2 [ZMO1754].
- H2O;Water + NADP+; NADP; Nicotinamide adenine dinucleotide phosphate; beta-Nicotinamide adenine dinucleotide phosphate; TPN; Triphosphopyridine nucleotide; beta-NADP+ + Succinate semialdehyde; Succinic semialdehyde; 4-Oxobutanoate => NADPH; TPNH; Reduced nicotinamide adenine dinucleotide phosphate + Succinate; Succinic acid; Butanedionic acid; Ethylenesuccinic acid + 2 H+;Hydron in the cytoplasm. succinate-semialdehyde dehydrogenase [NAD(P)+] or succinate-semialdehyde dehydrogenase (NADP+) (EC 1.2.1.16, 1.2.1.79), encoded by Q5NLN2 [ZMO1754].

Genes: Q5NRH4, Q5NLN2, Q5NNH0, Q5NNG9, Q5NQ88, Q5NN19, H2VFQ2, Q5NR86, Q5NQN8, Q5NLV4, H2VFR4, Q5NNC8, Q5NNQ0, Q9Z660, Q5NLV3